# Cardiolipin Biosynthesis CL(8:0/i-15:0/i-15:0/19:0) (SMP0395562)

Organism: Homo sapiens
Category: Metabolite Pathway / Metabolic

## Summary
Cardiolipin (CL) is an important component of the inner mitochondrial membrane where it constitutes about 20% of the total lipid composition. It is essential for the optimal function of numerous enzymes that are involved in mitochondrial energy metabolism (Wikipedia). Cardiolipin biosynthesis occurs mainly in the mitochondria, but there also exists an alternative synthesis route for CDP-diacylglycerol that takes place in the endoplasmic reticulum. This second route may supplement this pathway. All membrane-localized enzymes are coloured dark green in the image. First, dihydroxyacetone phosphate (or glycerone phosphate) from glycolysis is used by the cytosolic enzyme glycerol-3-phosphate dehydrogenase [NAD(+)] to synthesize sn-glycerol 3-phosphate. Second, the mitochondrial outer membrane enzyme glycerol-3-phosphate acyltransferase esterifies an acyl-group to the sn-1 position of sn-glycerol 3-phosphate to form 1-acyl-sn-glycerol 3-phosphate (lysophosphatidic acid or LPA). Third, the enzyme 1-acyl-sn-glycerol-3-phosphate acyltransferase converts LPA into phosphatidic acid (PA or 1,2-diacyl-sn-glycerol 3-phosphate) by esterifying an acyl-group to the sn-2 position of the glycerol backbone. PA is then transferred to the inner mitochondrial membrane to continue cardiolipin synthesis. Fourth, magnesium-dependent phosphatidate cytidylyltransferase catalyzes the conversion of PA into CDP-diacylglycerol. Fifth, CDP-diacylglycerol--glycerol-3-phosphate 3-phosphatidyltransferase synthesizes phosphatidylglycerophosphate (PGP). Sixth, phosphatidylglycerophosphatase and protein-tyrosine phosphatase dephosphorylates PGP to form phosphatidylglycerol (PG). Last, cardiolipin synthase catalyzes the synthesis of cardiolipin by transferring a phosphatidyl group from a second CDP-diacylglycerol to PG. It requires a divalent metal cation cofactor.

## References
PMID 16678169, PMID 21173190, PMID 22409430, PMID 16460752, PMID 24549054, PMID 7772607, PMID 14702039, PMID 17974005